Cardiolipin Biosynthesis CL(16:1(9Z)/22:5(7Z,10Z,13Z,16Z,19Z)/20:4(5Z,8Z,11Z,14Z)/18:4(6Z,9Z,12Z,15Z)) (SMP0289000)

Organism: Mus musculus
Category: Metabolite Pathway / Metabolic

Reactions among these elements
1. Dihydroxyacetone phosphate + NADH => Glycerol 3-phosphate + NAD; catalyst: Glycerol-3-phosphate dehydrogenase [NAD(+)], cytoplasmic (Gpd1)
2. LysoPA(16:1(9Z)/0:0) + Clupanodonoyl-CoA => PA(16:1(9Z)/22:5(7Z,10Z,13Z,16Z,19Z)) + Coenzyme A; catalyst: 1-Acyl-sn-glycerol-3-phosphate acyltransferase epsilon (Agpat5)
3. Cytidine triphosphate + PA(16:1(9Z)/22:5(7Z,10Z,13Z,16Z,19Z)) => Pyrophosphate + CDP-DG(16:1(9Z)/22:5(7Z,10Z,13Z,16Z,19Z)); catalyst: Phosphatidate cytidylyltransferase 2 (Cds2)
4. CDP-DG(16:1(9Z)/22:5(7Z,10Z,13Z,16Z,19Z)) + Glycerol 3-phosphate => PGP(16:1(9Z)/22:5(7Z,10Z,13Z,16Z,19Z)) + Cytidine monophosphate; catalyst: CDP-diacylglycerol--glycerol-3-phosphate 3-phosphatidyltransferase, mitochondrial (Pgs1)

Proteins
Glycerol-3-phosphate dehydrogenase [NAD(+)], cytoplasmic (Gpd1, P13707); Glycerol-3-phosphate dehydrogenase [NAD(+)], cytoplasmic (Gpd1, Q5DTS5); 1-Acyl-sn-glycerol-3-phosphate acyltransferase epsilon (Agpat5, Q9D1E8); 1-acyl-sn-glycerol-3-phosphate acyltransferase epsilon (Agpat5, Q8CGN6); Phosphatidate cytidylyltransferase 2 (Cds2, Q99L43); Phosphatidate cytidylyltransferase 2 (Cds2, Q6NSU1); CDP-diacylglycerol--glycerol-3-phosphate 3-phosphatidyltransferase, mitochondrial (Pgs1, Q8BHF7); CDP-diacylglycerol--glycerol-3-phosphate 3-phosphatidyltransferase, mitochondrial (Pgs1, Q8R4R7); Phosphatidylglycerophosphatase and protein-tyrosine phosphatase 1 (Ptpmt1, Q66GT5); Phosphatidylglycerophosphatase and protein-tyrosine phosphatase 1 (Ptpmt1, Q9D622); Glycerol-3-phosphate acyltransferase; Cardiolipin synthase

Genes in the diagram
Gpam, Crls1

Metabolites
CDP-DG(16:1(9Z)/22:5(7Z,10Z,13Z,16Z,19Z)); Clupanodonoyl-CoA; Coenzyme A; Cytidine monophosphate; Cytidine triphosphate; Dihydroxyacetone phosphate; Glycerol 3-phosphate; Hydrogen Ion; LysoPA(16:1(9Z)/0:0); NAD; NADH; PA(16:1(9Z)/22:5(7Z,10Z,13Z,16Z,19Z)); PG(16:0/16:0); PGP(16:1(9Z)/22:5(7Z,10Z,13Z,16Z,19Z)); Phosphate; Pyrophosphate; Water

Description
Cardiolipin (CL) is an important component of the inner mitochondrial membrane where it constitutes about 20% of the total lipid composition. It is essential for the optimal function of numerous enzymes that are involved in mitochondrial energy metabolism (Wikipedia). Cardiolipin biosynthesis occurs mainly in the mitochondria, but there also exists an alternative synthesis route for CDP-diacylglycerol that takes place in the endoplasmic reticulum. This second route may supplement this pathway. All membrane-localized enzymes are coloured dark green in the image. First, dihydroxyacetone phosphate (or glycerone phosphate) from glycolysis is used by the cytosolic enzyme glycerol-3-phosphate dehydrogenase [NAD(+)] to synthesize sn-glycerol 3-phosphate. Second, the mitochondrial outer membrane enzyme glycerol-3-phosphate acyltransferase esterifies an acyl-group to the sn-1 position of sn-glycerol 3-phosphate to form 1-acyl-sn-glycerol 3-phosphate (lysophosphatidic acid or LPA). Third, the enzyme 1-acyl-sn-glycerol-3-phosphate acyltransferase converts LPA into phosphatidic acid (PA or 1,2-diacyl-sn-glycerol 3-phosphate) by esterifying an acyl-group to the sn-2 position of the glycerol backbone. PA is then transferred to the inner mitochondrial membrane to continue cardiolipin synthesis. Fourth, magnesium-dependent phosphatidate cytidylyltransferase catalyzes the conversion of PA into CDP-diacylglycerol. Fifth, CDP-diacylglycerol--glycerol-3-phosphate 3-phosphatidyltransferase synthesizes phosphatidylglycerophosphate (PGP). Sixth, phosphatidylglycerophosphatase and protein-tyrosine phosphatase dephosphorylates PGP to form phosphatidylglycerol (PG). Last, cardiolipin synthase catalyzes the synthesis of cardiolipin by transferring a phosphatidyl group from a second CDP-diacylglycerol to PG. It requires a divalent metal cation cofactor.

References
PMID 3027100, PMID 3755721, PMID 3015943, PMID 1721057, PMID 16682971, PMID 16141072